Pathway: Vancomycin resistance - Bradyrhizobium sp. C-145
KEGG pathway braz01502
Organism: Bradyrhizobium sp. C-145 (Prokaryotes > Bacteria > Alphaproteobacteria > Bradyrhizobium)
Genes are placed on KEGG's reference pathway by orthology. The organism may not use every step.
Class: Human Diseases > Drug resistance: antimicrobial

Genes:
- LRP30_23050: M15 family metallopeptidase [K08641; EC 3.4.13.22]
- LRP30_35135: D-alanine--D-alanine ligase [K01921; EC 6.3.2.4]
- LRP30_17530: ATP-grasp domain-containing protein [K01921; EC 6.3.2.4]
- alr (LRP30_17825): alanine racemase [K01775; EC 5.1.1.1]
- LRP30_35170: UDP-N-acetylmuramoyl-tripeptide--D-alanyl-D-alanine ligase [K01929; EC 6.3.2.10]
- mraY (LRP30_35165): phospho-N-acetylmuramoyl-pentapeptide-transferase [K01000; EC 2.7.8.13]
- murG (LRP30_35150): undecaprenyldiphospho-muramoylpentapeptide beta-N-acetylglucosaminyltransferase [K02563; EC 2.4.1.227]
